# Microbial metabolism in diverse environments - Halobaculum magnesiiphilum (part 1 of 2)
KEGG pathway hmp01120
Organism: Halobaculum magnesiiphilum (Prokaryotes > Archaea > Methanobacteriota > Halobaculum)
Derived from the reference map by orthology, which does not show that the pathway is active here.
Class: Pathway map

F420 biosynthesis, archaea (module M00378, complete in this genome):
1. 5-Amino-6-(1-D-ribitylamino)uracil <=> 5-Amino-5-(4-hydroxybenzyl)-6-(D-ribitylimino)-5,6-dihydrouracil. 5-Amino-6-(1-D-ribitylamino)uracil + L-Tyrosine + S-Adenosyl-L-methionine <=> 5-Amino-5-(4-hydroxybenzyl)-6-(D-ribitylimino)-5,6-dihydrouracil + Iminoglycine + L-Methionine + 5'-Deoxyadenosine (R12161, EC 2.5.1.147). Catalysed by 5-amino-6-(D-ribitylamino)uracil---L-tyrosine 4-hydroxyphenyl transferase: cofH (K6T50_07215).
2. 5-Amino-5-(4-hydroxybenzyl)-6-(D-ribitylimino)-5,6-dihydrouracil <=> 7,8-Didemethyl-8-hydroxy-5-deazariboflavin. 5-Amino-5-(4-hydroxybenzyl)-6-(D-ribitylimino)-5,6-dihydrouracil + S-Adenosyl-L-methionine <=> 7,8-Didemethyl-8-hydroxy-5-deazariboflavin + Ammonia + L-Methionine + 5'-Deoxyadenosine (R12162, EC 4.3.1.32). Catalysed by 7,8-didemethyl-8-hydroxy-5-deazariboflavin synthase: cofG (K6T50_06445).
3. New starting compound: (2S)-2-Phospholactate <=> (2S)-Lactyl-2-diphospho-5'-guanosine. (2S)-2-Phospholactate + GTP <=> (2S)-Lactyl-2-diphospho-5'-guanosine + Diphosphate (R09397, EC 2.7.7.68). Catalysed by 2-phospho-L-lactate/phosphoenolpyruvate guanylyltransferase: cofC (K6T50_06465).
4. (2S)-Lactyl-2-diphospho-5'-guanosine + 7,8-Didemethyl-8-hydroxy-5-deazariboflavin <=> Coenzyme F420-0. 7,8-Didemethyl-8-hydroxy-5-deazariboflavin + (2S)-Lactyl-2-diphospho-5'-guanosine <=> Coenzyme F420-0 + GMP (R09398, EC 2.7.8.28). Catalysed by LPPG:FO 2-phospho-L-lactate transferase: cofD (K6T50_01380).
5. Coenzyme F420-0 <=> Coenzyme F420-1. Coenzyme F420-0 + GTP + L-Glutamate <=> Coenzyme F420-1 + GDP + Orthophosphate (R09399, EC 6.3.2.31). Catalysed by coenzyme F420-0:L-glutamate ligase / coenzyme F420-1:gamma-L-glutamate ligase: K6T50_07945.
6. Coenzyme F420-1 <=> Coenzyme F420. Coenzyme F420-1 + GTP + L-Glutamate <=> Coenzyme F420 + GDP + Orthophosphate (R09400, EC 6.3.2.34). Catalysed by coenzyme F420-0:L-glutamate ligase / coenzyme F420-1:gamma-L-glutamate ligase: K6T50_07945.

Semi-phosphorylative Entner-Doudoroff pathway, gluconate => glycerate-3P (module M00308, complete in this genome):
1. D-Gluconic acid <=> 2-Dehydro-3-deoxy-D-gluconate. D-Gluconic acid <=> 2-Dehydro-3-deoxy-D-gluconate + H2O (R01538, EC 4.2.1.140). Catalysed by gluconate/galactonate dehydratase: K6T50_02880.
2. 2-Dehydro-3-deoxy-D-gluconate <=> 2-Dehydro-3-deoxy-6-phospho-D-gluconate. ATP + 2-Dehydro-3-deoxy-D-gluconate <=> ADP + 2-Dehydro-3-deoxy-6-phospho-D-gluconate (R01541, EC 2.7.1.178). Catalysed by 2-dehydro-3-deoxyglucono/galactono-kinase: K6T50_13445.
3. 2-Dehydro-3-deoxy-6-phospho-D-gluconate <=> D-Glyceraldehyde 3-phosphate + Pyruvate (R05605, EC 4.1.2.14, 4.1.2.55). Catalysed by 2-dehydro-3-deoxy-phosphogluconate/2-dehydro-3-deoxy-6-phosphogalactonate aldolase: K6T50_06215.
4. D-Glyceraldehyde 3-phosphate <=> 3-Phospho-D-glyceroyl phosphate. D-Glyceraldehyde 3-phosphate + Orthophosphate + NAD+ <=> 3-Phospho-D-glyceroyl phosphate + NADH + H+ (R01061, EC 1.2.1.12, 1.2.1.59). Catalysed by glyceraldehyde 3-phosphate dehydrogenase (phosphorylating): gap (K6T50_12780); glyceraldehyde-3-phosphate dehydrogenase (NAD(P)+) (phosphorylating): K6T50_13470. Alternatively: D-Glyceraldehyde 3-phosphate + Orthophosphate + NADP+ <=> 3-Phospho-D-glyceroyl phosphate + NADPH + H+ (R01063, EC 1.2.1.59). Catalysed by glyceraldehyde-3-phosphate dehydrogenase (NAD(P)+) (phosphorylating): K6T50_13470.
5. 3-Phospho-D-glyceroyl phosphate <=> 3-Phospho-D-glycerate. ATP + 3-Phospho-D-glycerate <=> ADP + 3-Phospho-D-glyceroyl phosphate (R01512, EC 2.7.2.3). Catalysed by phosphoglycerate kinase: K6T50_13480.

Pentose phosphate pathway, oxidative phase, glucose-6P => ribulose-5P (module M00006, complete in this genome):
1. beta-D-Glucose 6-phosphate <=> D-Glucono-1,5-lactone 6-phosphate. beta-D-Glucose 6-phosphate + NAD+ <=> D-Glucono-1,5-lactone 6-phosphate + NADH + H+ (R10907, EC 1.1.1.388). Catalysed by NAD+ dependent glucose-6-phosphate dehydrogenase: K6T50_13120.
2. D-Glucono-1,5-lactone 6-phosphate <=> 6-Phospho-D-gluconate. D-Glucono-1,5-lactone 6-phosphate + H2O <=> 6-Phospho-D-gluconate (R02035, EC 3.1.1.31). Catalysed by 6-phosphogluconolactonase: K6T50_11605.
3. 6-Phospho-D-gluconate <=> D-Ribulose 5-phosphate. 6-Phospho-D-gluconate + NADP+ <=> D-Ribulose 5-phosphate + CO2 + NADPH + H+ (R01528, EC 1.1.1.44). Catalysed by 6-phosphogluconate dehydrogenase: K6T50_08535. Alternatively: 6-Phospho-D-gluconate + NAD+ <=> D-Ribulose 5-phosphate + CO2 + NADH + H+ (R10221, EC 1.1.1.343). Catalysed by 6-phosphogluconate dehydrogenase: K6T50_08535.

Assimilatory nitrate reduction, nitrate => ammonia (module M00531, complete in this genome):
1. Nitrate <=> Nitrite. Nitrite + Acceptor + H2O <=> Nitrate + Reduced acceptor (R00798, EC 1.7.99.-). Catalysed by nitrate reductase / nitrite oxidoreductase, alpha subunit: K6T50_16865; nitrate reductase / nitrite oxidoreductase, beta subunit: K6T50_16870; assimilatory nitrate reductase catalytic subunit: K6T50_12870.
2. Nitrite <=> Ammonia. Ammonia + 2 H2O + 6 Oxidized ferredoxin <=> Nitrite + 6 Reduced ferredoxin + 6 H+ (R00790, EC 1.7.7.1). Catalysed by ferredoxin-nitrite reductase: K6T50_06385, K6T50_12880.

CAM (Crassulacean acid metabolism), dark (module M00168, complete in this genome):
1. Phosphoenolpyruvate + CO2 <=> Oxaloacetate. Orthophosphate + Oxaloacetate <=> H2O + Phosphoenolpyruvate + CO2 (R00345, EC 4.1.1.31). Catalysed by phosphoenolpyruvate carboxylase: ppc (K6T50_06790).
2. Oxaloacetate <=> (S)-Malate. (S)-Malate + NAD+ <=> Oxaloacetate + NADH + H+ (R00342, EC 1.1.1.37). Catalysed by malate dehydrogenase: K6T50_09555.

Reductive citrate cycle (Arnon-Buchanan cycle) (module M00173, partly present):
1. Acetyl-CoA <=> Pyruvate. 2 Reduced ferredoxin + Acetyl-CoA + CO2 + 2 H+ <=> 2 Oxidized ferredoxin + Pyruvate + CoA (R01196, EC 1.2.7.1, 1.2.7.11). Catalysed by pyruvate ferredoxin oxidoreductase alpha subunit: K6T50_03045; pyruvate ferredoxin oxidoreductase beta subunit: K6T50_03050; 2-oxoglutarate/2-oxoacid ferredoxin oxidoreductase subunit alpha: K6T50_13180; 2-oxoglutarate/2-oxoacid ferredoxin oxidoreductase subunit beta: K6T50_13175.
2. Pyruvate <=> Phosphoenolpyruvate. ATP + Pyruvate + H2O <=> AMP + Phosphoenolpyruvate + Orthophosphate (R00199, EC 2.7.9.2). Catalysed by pyruvate, water dikinase: ppsA (K6T50_00160).
3. Phosphoenolpyruvate <=> Oxaloacetate. Reaction R00345 (ppc), as in step 1 of module M00168.
4. Oxaloacetate <=> (S)-Malate. Reaction R00342 (K6T50_09555), as in step 2 of module M00168.
5. (S)-Malate <=> Fumarate. (S)-Malate <=> Fumarate + H2O (R01082, EC 4.2.1.2). Catalysed by fumarate hydratase, class II: K6T50_02395.
6. Fumarate <=> Succinate. Quinone + Succinate <=> Hydroquinone + Fumarate (R02164, EC 1.3.5.1). Catalysed by succinate dehydrogenase flavoprotein subunit: K6T50_03300; succinate dehydrogenase iron-sulfur subunit: K6T50_03295; succinate dehydrogenase cytochrome b subunit: sdhC (K6T50_03285); succinate dehydrogenase membrane anchor subunit: K6T50_03290.
7. Succinate <=> Succinyl-CoA. ATP + Succinate + CoA <=> ADP + Orthophosphate + Succinyl-CoA (R00405, EC 6.2.1.5). Catalysed by succinyl-CoA synthetase alpha subunit: sucD (K6T50_06345); succinyl-CoA synthetase beta subunit: sucC (K6T50_06340).
8. Succinyl-CoA <=> 2-Oxoglutarate. 2 Reduced ferredoxin + Succinyl-CoA + CO2 + 2 H+ <=> 2 Oxidized ferredoxin + 2-Oxoglutarate + CoA (R01197, EC 1.2.7.11, 1.2.7.3). Catalysed by 2-oxoglutarate/2-oxoacid ferredoxin oxidoreductase subunit alpha: K6T50_13180; 2-oxoglutarate/2-oxoacid ferredoxin oxidoreductase subunit beta: K6T50_13175.
9. 2-Oxoglutarate <=> Isocitrate. Isocitrate + NADP+ <=> 2-Oxoglutarate + CO2 + NADPH + H+ (R00267, EC 1.1.1.42). Catalysed by isocitrate dehydrogenase: icd (K6T50_13965).
10. Isocitrate <=> cis-Aconitate. Isocitrate <=> cis-Aconitate + H2O (R01900, EC 4.2.1.3). Catalysed by aconitate hydratase A / 2-methylisocitrate dehydratase: K6T50_03895, K6T50_07855.
11. cis-Aconitate <=> Citrate. Citrate <=> cis-Aconitate + H2O (R01325, EC 4.2.1.3). Catalysed by aconitate hydratase A / 2-methylisocitrate dehydratase: K6T50_03895, K6T50_07855.
12. Citrate <=> (3S)-Citryl-CoA. Reaction R01322. No gene is listed for this step.
13. (3S)-Citryl-CoA <=> Oxaloacetate + Acetyl-CoA. Reaction R00354. No gene is listed for this step.

Dicarboxylate-hydroxybutyrate cycle (module M00374, partly present):
1. Acetyl-CoA <=> Pyruvate. Reaction R01196 (K6T50_03045, K6T50_03050, K6T50_13180, K6T50_13175), as in step 1 of module M00173.
2. Pyruvate <=> Phosphoenolpyruvate. Reaction R00199 (ppsA), as in step 2 of module M00173.
3. Phosphoenolpyruvate <=> Oxaloacetate. Reaction R00345 (ppc), as in step 1 of module M00168.
4. Oxaloacetate <=> (S)-Malate. Reaction R00342 (K6T50_09555), as in step 2 of module M00168.
5. (S)-Malate <=> Fumarate. Reaction R01082 (K6T50_02395), as in step 5 of module M00173.
6. Fumarate <=> Succinate. Reaction R02164 (K6T50_03300, K6T50_03295, sdhC, K6T50_03290), as in step 6 of module M00173.
7. Succinate <=> Succinyl-CoA. Reaction R00405 (sucD, sucC), as in step 7 of module M00173.
8. Succinyl-CoA <=> Succinate semialdehyde. Reaction R09280. No gene is listed for this step.
9. Succinate semialdehyde <=> 4-Hydroxybutanoic acid. Reaction R09281. No gene is listed for this step.
10. 4-Hydroxybutanoic acid <=> 4-Hydroxybutyryl-CoA. Reaction R09279. No gene is listed for this step.
11. 4-Hydroxybutyryl-CoA <=> Crotonoyl-CoA. Reaction R10782. No gene is listed for this step.
12. Crotonoyl-CoA <=> (S)-3-Hydroxybutanoyl-CoA. (S)-3-Hydroxybutanoyl-CoA <=> Crotonoyl-CoA + H2O (R03026, EC 4.2.1.17). Catalysed by enoyl-CoA hydratase / 3-hydroxyacyl-CoA dehydrogenase: K6T50_03250.
13. (S)-3-Hydroxybutanoyl-CoA <=> Acetoacetyl-CoA. (S)-3-Hydroxybutanoyl-CoA + NAD+ <=> Acetoacetyl-CoA + NADH + H+ (R01975, EC 1.1.1.35). Catalysed by enoyl-CoA hydratase / 3-hydroxyacyl-CoA dehydrogenase: K6T50_03250.
14. Acetoacetyl-CoA <=> Acetyl-CoA. 2 Acetyl-CoA <=> CoA + Acetoacetyl-CoA (R00238, EC 2.3.1.16, 2.3.1.9). Catalysed by acetyl-CoA C-acetyltransferase: K6T50_01680, K6T50_02050, K6T50_13550; acetyl-CoA acyltransferase: K6T50_07995.

Methylaspartate cycle (module M00740, partly present):
1. Oxaloacetate + Acetyl-CoA <=> Citrate. Citrate + CoA <=> Acetyl-CoA + H2O + Oxaloacetate (R00351, EC 2.3.3.5). Catalysed by 2-methylcitrate synthase: K6T50_11810.
2. Citrate <=> cis-Aconitate. Reaction R01325 (K6T50_03895, K6T50_07855), as in step 11 of module M00173.
3. cis-Aconitate <=> Isocitrate. Reaction R01900 (K6T50_03895, K6T50_07855), as in step 10 of module M00173.
4. Isocitrate <=> Oxalosuccinate. Isocitrate + NADP+ <=> Oxalosuccinate + NADPH + H+ (R01899, EC 1.1.1.42). Catalysed by isocitrate dehydrogenase: icd.
5. Oxalosuccinate <=> 2-Oxoglutarate. Oxalosuccinate <=> 2-Oxoglutarate + CO2 (R00268, EC 1.1.1.42). Catalysed by isocitrate dehydrogenase: icd.
6. 2-Oxoglutarate <=> L-Glutamate. L-Glutamate + NADP+ + H2O <=> 2-Oxoglutarate + Ammonia + NADPH + H+ (R00248, EC 1.4.1.3). Catalysed by glutamate dehydrogenase (NAD(P)+): K6T50_02855, K6T50_02860, K6T50_16075.
7. L-Glutamate <=> L-threo-3-Methylaspartate. Reaction R00262. No gene is listed for this step.
8. L-threo-3-Methylaspartate <=> Mesaconate. Reaction R03696. No gene is listed for this step.
9. Mesaconate <=> 2-Methylfumaryl-CoA. Reaction R10904. No gene is listed for this step.
10. 2-Methylfumaryl-CoA <=> L-erythro-3-Methylmalyl-CoA. Reaction R05076. No gene is listed for this step.
11. L-erythro-3-Methylmalyl-CoA <=> Glyoxylate. Reaction R00934. No gene is listed for this step.
12. Glyoxylate + Acetyl-CoA <=> L-Malyl-CoA. L-Malyl-CoA <=> Acetyl-CoA + Glyoxylate (R00473, EC 4.1.3.24). Catalysed by bifunctional (S)-malyl-CoA lyase/thioesterase: K6T50_01580.
13. L-Malyl-CoA <=> (S)-Malate. L-Malyl-CoA + H2O <=> (S)-Malate + CoA (R10612, EC 3.1.2.30). Catalysed by bifunctional (S)-malyl-CoA lyase/thioesterase: K6T50_01580.
14. (S)-Malate <=> Oxaloacetate. Reaction R00342 (K6T50_09555), as in step 2 of module M00168.

Formaldehyde assimilation, serine pathway (module M00346, partly present):
1. Glycine <=> L-Serine. 5,10-Methylenetetrahydrofolate + Glycine + H2O <=> Tetrahydrofolate + L-Serine (R00945, EC 2.1.2.1). Catalysed by glycine hydroxymethyltransferase: K6T50_01780.
2. L-Serine <=> Hydroxypyruvate. L-Serine + Glyoxylate <=> Hydroxypyruvate + Glycine (R00588, EC 2.6.1.45). Catalysed by alanine-glyoxylate transaminase / serine-glyoxylate transaminase / serine-pyruvate transaminase: K6T50_04275.
3. Hydroxypyruvate <=> D-Glycerate. Reaction R01388. No gene is listed for this step.
4. D-Glycerate <=> 2-Phospho-D-glycerate. D-Glycerate + ATP <=> 2-Phospho-D-glycerate + ADP (R08572, EC 2.7.1.165). Catalysed by glycerate 2-kinase: K6T50_17755.
5. 2-Phospho-D-glycerate <=> Phosphoenolpyruvate. 2-Phospho-D-glycerate <=> Phosphoenolpyruvate + H2O (R00658, EC 4.2.1.11). Catalysed by enolase 1/2/3: eno (K6T50_02560).
6. Phosphoenolpyruvate <=> Oxaloacetate. Reaction R00345 (ppc), as in step 1 of module M00168.
7. Oxaloacetate <=> (S)-Malate. Reaction R00342 (K6T50_09555), as in step 2 of module M00168.
8. (S)-Malate <=> L-Malyl-CoA. Reaction R01256. No gene is listed for this step.
9. L-Malyl-CoA <=> Glyoxylate. Reaction R00473 (K6T50_01580), as in step 12 of module M00740.
10. Glyoxylate <=> Glycine. Reaction R00588 (K6T50_04275), as in step 2 of module M00346.

Pentose phosphate pathway (Pentose phosphate cycle) (module M00004, partly present):
1. beta-D-Glucose 6-phosphate <=> D-Glucono-1,5-lactone 6-phosphate. Reaction R10907 (K6T50_13120), as in step 1 of module M00006.
2. D-Glucono-1,5-lactone 6-phosphate <=> 6-Phospho-D-gluconate. Reaction R02035 (K6T50_11605), as in step 2 of module M00006.
3. 6-Phospho-D-gluconate <=> D-Ribulose 5-phosphate. Reaction R01528 (K6T50_08535), as in step 3 of module M00006. Alternatively: Reaction R10221 (K6T50_08535), as in step 3 of module M00006.
4. D-Ribulose 5-phosphate <=> D-Xylulose 5-phosphate. Reaction R01529. No gene is listed for this step.
5. From the product of step 3: D-Ribulose 5-phosphate <=> D-Ribose 5-phosphate. D-Ribose 5-phosphate <=> D-Ribulose 5-phosphate (R01056, EC 5.3.1.6). Catalysed by ribose 5-phosphate isomerase A: rpiA (K6T50_10055).
6. D-Ribose 5-phosphate + D-Xylulose 5-phosphate <=> Sedoheptulose 7-phosphate + D-Glyceraldehyde 3-phosphate. Reaction R01641. No gene is listed for this step.
7. Sedoheptulose 7-phosphate + D-Glyceraldehyde 3-phosphate <=> D-Erythrose 4-phosphate + D-Fructose 6-phosphate. Reaction R08575. No gene is listed for this step.
8. D-Erythrose 4-phosphate + D-Xylulose 5-phosphate <=> D-Fructose 6-phosphate + D-Glyceraldehyde 3-phosphate. Reaction R01067. No gene is listed for this step.
9. D-Fructose 6-phosphate <=> alpha-D-Glucose 6-phosphate. alpha-D-Glucose 6-phosphate <=> D-Fructose 6-phosphate (R13199, EC 5.3.1.9). Catalysed by glucose-6-phosphate isomerase: K6T50_07535.
10. alpha-D-Glucose 6-phosphate <=> beta-D-Glucose 6-phosphate (R02739, EC 5.3.1.9). Catalysed by glucose-6-phosphate isomerase: K6T50_07535.

Non-phosphorylative Entner-Doudoroff pathway, gluconate/galactonate => glycerate (module M00309, partly present):
1. D-Gluconic acid <=> 2-Dehydro-3-deoxy-D-gluconate. Reaction R01538 (K6T50_02880), as in step 1 of module M00308.
2. 2-Dehydro-3-deoxy-D-gluconate <=> D-Glyceraldehyde + Pyruvate. Reaction R08570. No gene is listed for this step.
3. New starting compound: D-Galactonate <=> 2-Dehydro-3-deoxy-D-galactonate. D-Galactonate <=> 2-Dehydro-3-deoxy-D-galactonate + H2O (R03033, EC 4.2.1.140, 4.2.1.6). Catalysed by galactonate dehydratase: dgoD (K6T50_03235), dgoD (K6T50_03990); gluconate/galactonate dehydratase: K6T50_02880.
4. 2-Dehydro-3-deoxy-D-galactonate <=> D-Glyceraldehyde + Pyruvate. Reaction R10616. No gene is listed for this step.
5. D-Glyceraldehyde <=> D-Glycerate. D-Glyceraldehyde + H2O + Oxidized ferredoxin <=> D-Glycerate + H+ + Reduced ferredoxin (R08571, EC 1.2.7.5). Catalysed by aldehyde:ferredoxin oxidoreductase: K6T50_07160, K6T50_07320, K6T50_09260.

Further reactions:
* Acetyl-CoA <=> Malonyl-CoA. ATP + Acetyl-CoA + HCO3- <=> ADP + Orthophosphate + Malonyl-CoA (R00742, EC 6.4.1.2). Catalysed by acetyl-CoA/propionyl-CoA/long-chain acyl-CoA carboxylase, biotin carboxylase, biotin carboxyl carrier protein: K6T50_01415; acetyl-CoA/propionyl-CoA carboxylase carboxyl transferase subunit: K6T50_01435; acetyl-CoA/propionyl-CoA carboxylase, PccX subunit: K6T50_01430.
* Propanoyl-CoA <=> (S)-Methylmalonyl-CoA. ATP + Propanoyl-CoA + HCO3- <=> ADP + Orthophosphate + (S)-Methylmalonyl-CoA (R01859, EC 6.4.1.3). Catalysed by acetyl-CoA/propionyl-CoA/long-chain acyl-CoA carboxylase, biotin carboxylase, biotin carboxyl carrier protein: K6T50_01415; acetyl-CoA/propionyl-CoA carboxylase carboxyl transferase subunit: K6T50_01435; acetyl-CoA/propionyl-CoA carboxylase, PccX subunit: K6T50_01430.
* (S)-Methylmalonyl-CoA <=> (R)-Methylmalonyl-CoA. (R)-Methylmalonyl-CoA <=> (S)-Methylmalonyl-CoA (R02765, EC 5.1.99.1). Catalysed by methylmalonyl-CoA/ethylmalonyl-CoA epimerase: mce (K6T50_05275).
* (R)-Methylmalonyl-CoA <=> Succinyl-CoA (R00833, EC 5.4.99.2). Catalysed by methylmalonyl-CoA mutase, N-terminal domain: K6T50_05270, K6T50_10620; methylmalonyl-CoA mutase, C-terminal domain: K6T50_13375.
* Catechol <=> 2-Hydroxymuconate semialdehyde. Catechol + Oxygen <=> 2-Hydroxymuconate semialdehyde (R00816, EC 1.13.11.2). Catalysed by catechol 2,3-dioxygenase: K6T50_00110, K6T50_15805.
* 2-Hydroxy-2,4-pentadienoate <=> 4-Hydroxy-2-oxopentanoate. 2-Hydroxy-2,4-pentadienoate + H2O <=> 4-Hydroxy-2-oxopentanoate (R02601, EC 4.2.1.80). Catalysed by 2-keto-4-pentenoate hydratase: K6T50_05250.
* 4-Methylcatechol <=> 2-Hydroxy-5-methyl-cis,cis-muconic semialdehyde. 4-Methylcatechol + Oxygen <=> 2-Hydroxy-5-methyl-cis,cis-muconic semialdehyde (R05295, EC 1.13.11.2). Catalysed by catechol 2,3-dioxygenase: K6T50_00110, K6T50_15805.
* (R)-3-Hydroxybutanoyl-CoA <=> Crotonoyl-CoA. (R)-3-Hydroxybutanoyl-CoA <=> Crotonoyl-CoA + H2O (R03027, EC 4.2.1.55). Catalysed by 3-hydroxybutyryl-CoA dehydratase: K6T50_17380.
* (2S)-Ethylmalonyl-CoA <=> (2R)-Ethylmalonyl-CoA (R09979, EC 5.1.99.1). Catalysed by methylmalonyl-CoA/ethylmalonyl-CoA epimerase: mce.
* D-Glyceraldehyde 3-phosphate <=> Glycerone phosphate (R01015, EC 5.3.1.1). Catalysed by triosephosphate isomerase (TIM): tpiA (K6T50_03130).
* D-Glyceraldehyde 3-phosphate + Glycerone phosphate <=> D-Fructose 1,6-bisphosphate. D-Fructose 1,6-bisphosphate <=> Glycerone phosphate + D-Glyceraldehyde 3-phosphate (R01068, EC 4.1.2.13). Catalysed by fructose-bisphosphate aldolase, class I: K6T50_02790; fructose-bisphosphate aldolase / 2-amino-3,7-dideoxy-D-threo-hept-6-ulosonate synthase: K6T50_14120.
* D-Fructose 1,6-bisphosphate <=> D-Fructose 6-phosphate. D-Fructose 1,6-bisphosphate + H2O <=> D-Fructose 6-phosphate + Orthophosphate (R00762, EC 3.1.3.11). Catalysed by fructose-1,6-bisphosphatase I: K6T50_02795.
* D-Erythrose 4-phosphate + Glycerone phosphate <=> Sedoheptulose 1,7-bisphosphate. Sedoheptulose 1,7-bisphosphate <=> Glycerone phosphate + D-Erythrose 4-phosphate (R01829, EC 4.1.2.13). Catalysed by fructose-bisphosphate aldolase, class I: K6T50_02790.
* 5-Oxopentanoate <=> Glutarate. 5-Oxopentanoate + NAD+ + H2O <=> Glutarate + NADH + H+ (R02401, EC 1.2.1.20). Catalysed by succinate-semialdehyde dehydrogenase / glutarate-semialdehyde dehydrogenase: K6T50_04045.
* Glutaryl-CoA <=> Crotonoyl-CoA. Glutaryl-CoA + Electron-transferring flavoprotein <=> Crotonoyl-CoA + Reduced electron-transferring flavoprotein + CO2 (R02488, EC 1.3.8.6). Catalysed by glutaryl-CoA dehydrogenase: K6T50_09990.
* Phenylacetyl-CoA <=> 2-(1,2-Epoxy-1,2-dihydrophenyl)acetyl-CoA. Phenylacetyl-CoA + Oxygen + NADPH + H+ <=> 2-(1,2-Epoxy-1,2-dihydrophenyl)acetyl-CoA + H2O + NADP+ (R09838, EC 1.14.13.149). Catalysed by ring-1,2-phenylacetyl-CoA epoxidase subunit PaaA: paaA (K6T50_12660); ring-1,2-phenylacetyl-CoA epoxidase subunit PaaB: K6T50_12665; ring-1,2-phenylacetyl-CoA epoxidase subunit PaaC: paaC (K6T50_12670).
* (3S)-3-Hydroxyadipyl-CoA <=> 3-Oxoadipyl-CoA. (3S)-3-Hydroxyadipyl-CoA + NAD+ <=> 3-Oxoadipyl-CoA + NADH + H+ (R06941, EC 1.1.1.157). Catalysed by 3-hydroxybutyryl-CoA dehydrogenase: K6T50_02780, K6T50_05000.
* 3-Oxoadipyl-CoA <=> Succinyl-CoA. Succinyl-CoA + Acetyl-CoA <=> CoA + 3-Oxoadipyl-CoA (R00829, EC 2.3.1.16). Catalysed by acetyl-CoA acyltransferase: K6T50_07995.
* 5-Formyl-5,6,7,8-tetrahydromethanopterin <=> 5,10-Methenyltetrahydromethanopterin. 5,10-Methenyltetrahydromethanopterin + H2O <=> 5-Formyl-5,6,7,8-tetrahydromethanopterin + H+ (R03464, EC 3.5.4.27). Catalysed by methenyltetrahydromethanopterin cyclohydrolase: mch (K6T50_14670).
* 5,10-Methylenetetrahydromethanopterin <=> 5-Methyl-5,6,7,8-tetrahydromethanopterin. 5,10-Methylenetetrahydromethanopterin + Reduced coenzyme F420 <=> 5-Methyl-5,6,7,8-tetrahydromethanopterin + Coenzyme F420 (R04464, EC 1.5.98.2). Catalysed by 5,10-methylenetetrahydromethanopterin reductase: K6T50_07940.
* Acetate <=> Acetyl-CoA. ATP + Acetate + CoA <=> AMP + Diphosphate + Acetyl-CoA (R00235, EC 6.2.1.1). Catalysed by acetyl-CoA synthetase: K6T50_04110, K6T50_06050, acs (K6T50_10625).
* 10-Formyltetrahydrofolate <=> 5,10-Methenyltetrahydrofolate. 5,10-Methenyltetrahydrofolate + H2O <=> 10-Formyltetrahydrofolate + H+ (R01655, EC 3.5.4.9). Catalysed by methylenetetrahydrofolate dehydrogenase (NADP+) / methenyltetrahydrofolate cyclohydrolase: K6T50_01775.
* 5,10-Methenyltetrahydrofolate <=> 5,10-Methylenetetrahydrofolate. 5,10-Methylenetetrahydrofolate + NADP+ <=> 5,10-Methenyltetrahydrofolate + NADPH (R01220, EC 1.5.1.5). Catalysed by methylenetetrahydrofolate dehydrogenase (NADP+) / methenyltetrahydrofolate cyclohydrolase: K6T50_01775.
* (2R)-3-Sulfolactate <=> 3-Sulfopyruvate. (2R)-3-Sulfolactate + NAD+ <=> 3-Sulfopyruvate + NADH + H+ (R07136, EC 1.1.1.37). Catalysed by malate dehydrogenase: K6T50_09555.
